Nitrogen metabolism in Arcobacter cryaerophilus L406
Subsystem of EMBL GEMs Arcobacter cryaerophilus L406, a genome-scale metabolic model of Arcobacter cryaerophilus L406. It holds 4 reactions and 1 gene.
The model file names no subsystems; reactions are grouped by the subsystem or pathway that their identifiers have in BiGG, VMH, KEGG or MetaCyc, so a group may be only a fragment of its pathway.

reaction | equation | compartment | EC | gene rule | PMID
Nitrate reductase (Ubiquinol-8) | Ubiquinol-8 [cytosol] + Nitrate [periplasm] → Ubiquinone-8 [cytosol] + H2O [periplasm] + Nitrite [periplasm] | several | - | - | -
Nitrite Reductase (Menaquinole-8, periplasm) | 3 Menaquinol 8 [cytosol] + 2 H+ [periplasm] + Nitrite [periplasm] → 3 Menaquinone 8 [cytosol] + 2 H2O [periplasm] + Ammonium [periplasm] | several | - | - | -
Nitric oxide dioxygenase | NADH + 2 Nitric oxide + 2 O2 → H+ + NAD+ + 2 Nitrate | cytosol | 1.14.12.17 | - | -
Ferredoxin-Nitrite Reductase | 8 H+ + Nitrite + 6 Reduced ferredoxin → 2 H2O + Ammonium + 6 Oxidized ferredoxin | cytosol | 1.7.7.1 | WP_066221771.1 | -